glucosylglycerol biosynthesis in an organism or community that the file does not name
Subsystem of azospira_genomic (mishakula-group/community_sampling), a genome-scale metabolic model of an organism or community that the file does not name. It holds 7 reactions and 2 genes.
The model file names no subsystems; reactions are grouped by the subsystem or pathway that their identifiers have in BiGG, VMH, KEGG or MetaCyc, so a group may be only a fragment of its pathway.

1. sn-Glycerol-3-phosphate:NAD+ 2-oxidoreductase (oryzae_G3PD1_oryzae_c), EC 1.1.1.8
   H+0 [oryzae_c] + NADH0 [oryzae_c] + Glycerone-phosphate0 [oryzae_c] + 0.01 oryzae_G3PD1_oryzae_c lower bound [fraction_reaction] => NAD0 [oryzae_c] + Glycerol-3-phosphate0 [oryzae_c]
   Genes: oryzae_NC_016616_1_1338290_1339279

2. sn-Glycerol-3-phosphate:NADP+ 2-oxidoreductase (oryzae_G3PD2_oryzae_c), EC 1.1.1.94
   H+0 [oryzae_c] + NADPH0 [oryzae_c] + Glycerone-phosphate0 [oryzae_c] + 0.01 oryzae_G3PD2_oryzae_c lower bound [fraction_reaction] => NADP0 [oryzae_c] + Glycerol-3-phosphate0 [oryzae_c]
   Genes: oryzae_NC_016616_1_1338290_1339279

3. alpha-D-Glucose 1-phosphate 1,6-phosphomutase (oryzae_PGMT_oryzae_c), EC 5.4.2.2, 2.7.5.1
   Glucose-1-phosphate0 [oryzae_c] + 0.01 oryzae_PGMT_oryzae_c upper bound [fraction_reaction] <=> D-glucose-6-phosphate0 [oryzae_c] + 0.01 oryzae_PGMT_oryzae_c lower bound [fraction_reaction]
   Genes: oryzae_NC_016616_1_3582786_3584171

4. D-Ribose 1,5-phosphomutase (oryzae_rxn00778_oryzae_c0_oryzae_c), EC 5.4.2.2, 2.7.5.1
   Ribose 1-phosphate0 [oryzae_c] + 0.01 oryzae_rxn00778_oryzae_c0_oryzae_c upper bound [fraction_reaction] <=> ribose-5-phosphate0 [oryzae_c] + 0.01 oryzae_rxn00778_oryzae_c0_oryzae_c lower bound [fraction_reaction]
   Genes: oryzae_NC_016616_1_3582786_3584171

5. alpha-D-Hexose 1-phosphate 1,6-phosphomutase (oryzae_rxn02379_oryzae_c0_oryzae_c), EC 5.4.2.2, 2.7.5.1
   alpha-D-Hexose 1-phosphate0 [oryzae_c] + 0.01 oryzae_rxn02379_oryzae_c0_oryzae_c upper bound [fraction_reaction] <=> alpha-D-Hexose 6-phosphate0 [oryzae_c] + 0.01 oryzae_rxn02379_oryzae_c0_oryzae_c lower bound [fraction_reaction]
   Genes: oryzae_NC_016616_1_3582786_3584171

6. alpha-D-glucose 1,6-phosphomutase (oryzae_rxn12204_oryzae_c0_oryzae_c), EC 5.4.2.2, 2.7.5.1
   Glucose-1-phosphate0 [oryzae_c] + 0.01 oryzae_rxn12204_oryzae_c0_oryzae_c upper bound [fraction_reaction] <=> beta-D-Glucose 6-phosphate0 [oryzae_c] + 0.01 oryzae_rxn12204_oryzae_c0_oryzae_c lower bound [fraction_reaction]
   Genes: oryzae_NC_016616_1_3582786_3584171

7. D-Ribose 1,5-phosphomutase (oryzae_rxn15115_oryzae_c0_oryzae_c), EC 5.4.2.2, 2.7.5.1
   Ribose 1-phosphate0 [oryzae_c] + 0.01 oryzae_rxn15115_oryzae_c0_oryzae_c upper bound [fraction_reaction] <=> alpha-D-Ribose 5-phosphate0 [oryzae_c] + 0.01 oryzae_rxn15115_oryzae_c0_oryzae_c lower bound [fraction_reaction]
   Genes: oryzae_NC_016616_1_3582786_3584171